A KEGG organism pathway
Organism: Rickettsia rickettsii Morgan (Prokaryotes > Bacteria > Alphaproteobacteria > Rickettsia)
The steps and any description are KEGG's general ones. This genome's genes are matched to them by orthology.

Genes:
  RRM_04715: phospho-N-acetylmuramoyl-pentapeptide-transferase [K01000; EC 2.7.8.13]
  RRM_00755: alanine racemase [K01775; EC 5.1.1.1]
  RRM_01850: D-alanine--D-alanine ligase [K01921; EC 6.3.2.4]
  RRM_04720: UDP-N-acetylmuramoyl-tripeptide--D-alanyl-D-alanine ligase [K01929; EC 6.3.2.10]
  RRM_03045: UDP-diphospho-muramoylpentapeptide beta-N-acetylglucosaminyltransferase [K02563; EC 2.4.1.227]

The pathway described above: Vancomycin resistance - Rickettsia rickettsii Morgan
KEGG pathway rrm01502
Class: Human Diseases > Drug resistance: antimicrobial
